Fatty acid biosynthesis in Streptococcus agalactiae BSU248
Subsystem of AGORA2 Streptococcus agalactiae BSU248, a genome-scale metabolic model of Streptococcus agalactiae BSU248, version 2.01. It holds 3 reactions and 1 gene.

1. 3-Hydroxy-OPC4-CoA :NAD+ Oxidoreductase (HOPC4OR)
   3-Hydroxy-OPC4-CoA + NAD+ <=> 3-Oxo-OPC4-CoA + H+ + NADH  (cytosol)
   Genes: SAG0095_RS117440

2. 3-Hydroxy-OPC6-CoA:NAD+ Oxidoreductase (HOPC6OR)
   3-Hydroxy-OPC6-CoA + NAD+ <=> 3-Oxo-OPC6-CoA + H+ + NADH  (cytosol)
   Genes: SAG0095_RS117440

3. 3-Hydroxy-OPC8-CoA:NAD+ Oxidoreductase (HOPC8OR)
   3-Hydroxy-OPC8-CoA + NAD+ <=> 3-Oxo-OPC8-CoA + H+ + NADH  (cytosol)
   Genes: SAG0095_RS117440